Path2Models BMID000000140427: Bisphenol degradation
Organism: Escherichia coli (strain K12 / W3110 / ATCC 27325 / DSM 5911)
5 reactions and 2 genes.
The model assigns no subsystems; reactions are grouped by the KEGG pathway of their KEGG reaction, so a group may be only a fragment of its pathway. Arrows are two-way because the pipeline did not curate directions.

reaction | equation | compartment | EC | gene rule | PMID
R06883 | H2O + 1,2-bis(4-hydroxyphenyl)propan-2-ol + NAD(+) ⇌ H(+) + NADH(2-) + bisphenol A + dioxygen | intracellular | 1.14.-.- | Y75_p1777 | -
R06888 | H2O + 2,3-Bis(4-hydroxyphenyl)-1,2-propanediol + NAD(+) ⇌ H(+) + NADH(2-) + 2,2-bis(4-hydroxyphenyl)-1-propanol + dioxygen | intracellular | 1.14.-.- | Y75_p1777 | -
R09102 | Bis(4-hydroxyphenyl)methane ⇌ Bis(4-hydroxyphenyl)methanol | intracellular | 1.14.-.- | Y75_p1777 | -
R09104 | 4,4'-Dihydroxybenzophenone ⇌ 4-Hydroxyphenyl-4-hydroxybenzoate | intracellular | 1.14.-.- | Y75_p1777 | -
R09105 | H(+) + 4-hydroxybenzoate + hydroquinone ⇌ 4-Hydroxyphenyl-4-hydroxybenzoate + H2O | intracellular | 3.1.1.- | Y75_p0463 | -

Genes: Y75_p1777, Y75_p0463